Propanoate metabolism in Companilactobacillus ginsenosidimutans
Subsystem of KBase model GCF_001050475.1, a genome-scale metabolic model of Companilactobacillus ginsenosidimutans. It holds 3 reactions and 7 genes.
The model file names no subsystems; reactions are grouped by the subsystem or pathway that their identifiers have in BiGG, VMH, KEGG or MetaCyc, so a group may be only a fragment of its pathway.

1. Propane-1,2-diol hydro-lyase, EC 4.2.1.28
   1,2-Propanediol => H2O + Propanal  (cytosol)
   Genes: ABM34_RS00550 or ABM34_RS00560 or ABM34_RS00555
   KEGG R02376

2. propanoyl-CoA:phosphate propanoyltransferase, EC 2.3.1.-, 2.3.1.222, 2.3.1.8
   Phosphate + Propionyl-CoA <=> CoA + Propionyl phosphate  (cytosol)
   Genes: ABM34_RS12370
   KEGG R00921

3. ATP:propanoate phosphotransferase, EC 2.7.2.1, 2.7.2.15
   ATP + Propionate <=> ADP + Propionyl phosphate  (cytosol)
   Genes: ABM34_RS12475 and ABM34_RS09360 and ABM34_RS00620
   KEGG R01353